One subsystem of The Consensus Genome-Scale Metabolic Model of Yeast (ankueken/concordant_complexes), a genome-scale metabolic model of Saccharomyces cerevisiae S288C: 36 reactions and 38 genes.

1. alanyl-tRNA synthetase
   ATP + L-alanine + tRNA(Ala) → Ala-tRNA(Ala) + AMP + diphosphate  (cytoplasm)
   Genes: ALA1

2. amidase
   4-guanidinobutanamide + H2O → 4-guanidinobutanoic acid + ammonium  (cytoplasm)
   Genes: AMD2 or HER2

3. arginyl-tRNA synthetase
   ATP + L-arginine + tRNA(Arg) → AMP + Arg-tRNA(Arg) + diphosphate  (cytoplasm)
   Genes: YDR341C

4. arginyl-tRNA synthetase
   ATP + L-arginine + tRNA(Arg) → AMP + Arg-tRNA(Arg) + diphosphate  (mitochondrion)
   Genes: MSR1

5. Asparaginyl-tRNA synthetase
   ATP + L-asparagine + tRNA(Asn) → AMP + Asn-tRNA(Asn) + diphosphate  (cytoplasm)
   Genes: DED81

6. asparaginyl-tRNA synthetase, miotchondrial
   ATP + L-asparagine + tRNA(Asn) → AMP + Asn-tRNA(Asn) + diphosphate  (mitochondrion)
   Genes: SLM5

7. Aspartyl-tRNA synthetase
   ATP + L-aspartate + tRNA(Asp) → AMP + Asp-tRNA(Asp) + diphosphate  (cytoplasm)
   Genes: DPS1

8. Aspartyl-tRNA synthetase
   ATP + L-aspartate + tRNA(Asp) → AMP + Asp-tRNA(Asp) + diphosphate  (mitochondrion)
   Genes: MSD1

9. cysteinyl-tRNA synthetase
   ATP + L-cysteine + tRNA(Cys) → AMP + Cys-tRNA(Cys) + diphosphate  (cytoplasm)
   Genes: CRS1

10. glutaminyl-tRNA synthetase
   ATP + L-glutamine + tRNA(Gln) → AMP + diphosphate + Gln-tRNA(Gln)  (cytoplasm)
   Genes: GLN4

11. glutamyl-tRNA synthetase
   ATP + L-glutamate + tRNA(Glu) → AMP + diphosphate + Glu-tRNA(Glu)  (cytoplasm)
   Genes: GUS1

12. glutamyl-tRNA synthetase
   ATP + L-glutamate + tRNA(Glu) → AMP + diphosphate + Glu-tRNA(Glu)  (mitochondrion)
   Genes: MSE1

13. glycyl-tRNA synthetase
   ATP + L-glycine + tRNA(Gly) → AMP + diphosphate + Gly-tRNA(Gly)  (cytoplasm)
   Genes: GRS1 or GRS2

14. histidyl-tRNA synthetase
   ATP + L-histidine + tRNA(His) → AMP + diphosphate + His-tRNA(His)  (cytoplasm)
   Genes: HTS1

15. histidyl-tRNA synthetase
   ATP + L-histidine + tRNA(His) → AMP + diphosphate + His-tRNA(His)  (mitochondrion)
   Genes: HTS1

16. isoleucyl-tRNA synthetase
   ATP + L-isoleucine + tRNA(Ile) → AMP + diphosphate + Ile-tRNA(Ile)  (cytoplasm)
   Genes: ILS1

17. isoleucyl-tRNA synthetase
   ATP + L-isoleucine + tRNA(Ile) → AMP + diphosphate + Ile-tRNA(Ile)  (mitochondrion)
   Genes: ISM1

18. leucyl-tRNA synthetase
   ATP + L-leucine + tRNA(Leu) → AMP + diphosphate + Leu-tRNA(Leu)  (cytoplasm)
   Genes: CDC60

19. leucyl-tRNA synthetase
   ATP + L-leucine + tRNA(Leu) → AMP + diphosphate + Leu-tRNA(Leu)  (mitochondrion)
   Genes: NAM2

20. lysyl-tRNA synthetase
   ATP + L-lysine + tRNA(Lys) → AMP + diphosphate + Lys-tRNA(Lys)  (cytoplasm)
   Genes: KRS1

21. lysyl-tRNA synthetase
   ATP + L-lysine + tRNA(Lys) → AMP + diphosphate + Lys-tRNA(Lys)  (mitochondrion)
   Genes: MSK1

22. methionyl-tRNA synthetase
   ATP + L-methionine + tRNA(Met) → AMP + diphosphate + Met-tRNA(Met)  (cytoplasm)
   Genes: MES1

23. methionyl-tRNA synthetase
   ATP + L-methionine + tRNA(Met) → AMP + diphosphate + Met-tRNA(Met)  (mitochondrion)
   Genes: MSM1

24. methionyl-tRNA formyltransferase
   10-formyl-THF + Met-tRNA(Met) → fMet-tRNA(fMet) + H+ + THF  (mitochondrion)
   Genes: FMT1
   Note: NOTES: alternative MetaNetX ID MNXR124973 (PR #220)

25. phenylalanyl-tRNA synthetase
   ATP + L-phenylalanine + tRNA(Phe) → AMP + diphosphate + Phe-tRNA(Phe)  (cytoplasm)
   Genes: FRS2 and FRS1

26. phenylalanyl-tRNA synthetase
   ATP + L-phenylalanine + tRNA(Phe) → AMP + diphosphate + Phe-tRNA(Phe)  (mitochondrion)
   Genes: MSF1

27. prolyl-tRNA synthetase
   ATP + L-proline + tRNA(Pro) → AMP + diphosphate + Pro-tRNA(Pro)  (cytoplasm)
   Genes: YHR020W
   Note: NOTES: model.S(601,719) curated (PR #222)

28. seryl-tRNA synthetase
   ATP + L-serine + tRNA(Ser) → AMP + diphosphate + Ser-tRNA(Ser)  (cytoplasm)
   Genes: SES1 or DIA4

29. threonyl-tRNA synthetase
   ATP + L-threonine + tRNA(Thr) → AMP + diphosphate + Thr-tRNA(Thr)  (cytoplasm)
   Genes: THS1

30. threonyl-tRNA synthetase
   ATP + L-threonine + tRNA(Thr) → AMP + diphosphate + Thr-tRNA(Thr)  (mitochondrion)
   Genes: MST1

31. tryptophanyl-tRNA synthetase
   ATP + L-tryptophan + tRNA(Trp) → AMP + diphosphate + Trp-tRNA(Trp)  (cytoplasm)
   Genes: WRS1

32. tryptophanyl-tRNA synthetase
   ATP + L-tryptophan + tRNA(Trp) → AMP + diphosphate + Trp-tRNA(Trp)  (mitochondrion)
   Genes: MSW1

33. tyrosyl-tRNA synthetase
   ATP + L-tyrosine + tRNA(Tyr) → AMP + diphosphate + Tyr-tRNA(Tyr)  (cytoplasm)
   Genes: TYS1

34. tyrosyl-tRNA synthetase
   ATP + L-tyrosine + tRNA(Tyr) → AMP + diphosphate + Tyr-tRNA(Tyr)  (mitochondrion)
   Genes: MSY1

35. valyl-tRNA synthetase
   ATP + L-valine + tRNA(Val) → AMP + diphosphate + Val-tRNA(Val)  (cytoplasm)
   Genes: VAS1

36. valyl-tRNA synthetase
   ATP + L-valine + tRNA(Val) → AMP + diphosphate + Val-tRNA(Val)  (mitochondrion)
   Genes: VAS1

Genes: ALA1, AMD2, HER2, YDR341C, MSR1, DED81, SLM5, DPS1, MSD1, CRS1, GLN4, GUS1, MSE1, GRS1, GRS2, HTS1, ILS1, ISM1, CDC60, NAM2, KRS1, MSK1, FMT1, MES1, MSM1, FRS2, FRS1, MSF1, YHR020W, SES1, DIA4, THS1, MST1, WRS1, MSW1, TYS1, MSY1, VAS1

Subsystem: Aminoacyl-tRNA biosynthesis